BT (cumbof/muODE): peptidoglycan recycling I
Organism: an organism or community that the file does not name
15 reactions and 19 genes.

reaction | equation | compartment | EC | gene rule | PMID
rxn00016_c0: chitobiose N-acetylglucosaminohydrolase | H2O + Chitobiose -> 2 N-Acetyl-D-glucosamine | cytosol | 3.2.1.52 | CP092641_1_1056 or CP092641_1_1486 or CP092641_1_1763 or CP092641_1_2244 or CP092641_1_2298 or CP092641_1_2591 or CP092641_1_316 or CP092641_1_3168 or CP092641_1_3169 or CP092641_1_3214 or CP092641_1_3781 or CP092641_1_4358 or CP092641_1_4364 | -
rxn00461_c0: Phosphoenolpyruvate:UDP-N-acetyl-D-glucosamine 1-carboxyvinyl-transferase | Phosphoenolpyruvate + UDP-N-acetylglucosamine -> Phosphate + UDP-N-acetylglucosamine enolpyruvate | cytosol | 2.5.1.7 | CP092641_1_4751 | -
rxn02284_c0: UDP-N-acetylmuramate:NADP+ oxidoreductase | H+ + NADH + UDP-N-acetylglucosamine enolpyruvate -> NAD + UDP-MurNAc | cytosol | 1.3.1.98 | CP092641_1_4101 | -
rxn02285_c0: UDP-N-acetylmuramate:NADP+ oxidoreductase | H+ + NADPH + UDP-N-acetylglucosamine enolpyruvate -> NADP + UDP-MurNAc | cytosol | 1.3.1.98 | CP092641_1_4101 | -
rxn02495_c0: beta-D-Galactosyl-1,4-beta-D-glucosylceramide N-acetylhexosaminohydrolase | H2O + GA2 -> LacCer + N-Acetyl-D-chondrosamine | cytosol | 3.2.1.52 | CP092641_1_1056 or CP092641_1_1486 or CP092641_1_1763 or CP092641_1_2244 or CP092641_1_2298 or CP092641_1_2591 or CP092641_1_316 or CP092641_1_3168 or CP092641_1_3169 or CP092641_1_3214 or CP092641_1_3781 or CP092641_1_4358 or CP092641_1_4364 | -
rxn02922_c0: Trihexosylceramide N-acetylhexosaminohydrolase | H2O + Globoside -> N-Acetyl-D-chondrosamine + Trihexosylceramide | cytosol | 3.2.1.52 | CP092641_1_1056 or CP092641_1_1486 or CP092641_1_1763 or CP092641_1_2244 or CP092641_1_2298 or CP092641_1_2591 or CP092641_1_316 or CP092641_1_3168 or CP092641_1_3169 or CP092641_1_3214 or CP092641_1_3781 or CP092641_1_4358 or CP092641_1_4364 | -
rxn03504_c0: N-Acetyl-D-galactosamine 6-phosphate amidohydrolase | H2O + N-Acetyl-D-galactosamine 6-phosphate <-> Acetate + D-Galactosamine 6-phosphate | cytosol | 3.5.1.25 | CP092641_1_1476 or CP092641_1_3391 or CP092641_1_3392 | -
rxn06737_c0: N-Acetyl-D-galactosaminyl-(N-acetylneuraminyl)-D-galactosyl-D- glucosylceramide N-acetylhexosaminohydrolase | H2O + GM2 -> N-Acetyl-D-chondrosamine + GM3 | cytosol | 3.2.1.52 | CP092641_1_1056 or CP092641_1_1486 or CP092641_1_1763 or CP092641_1_2244 or CP092641_1_2298 or CP092641_1_2591 or CP092641_1_316 or CP092641_1_3168 or CP092641_1_3169 or CP092641_1_3214 or CP092641_1_3781 or CP092641_1_4358 or CP092641_1_4364 | -
rxn08044_c0: N-acetylmuramate 6-phosphate hydro-lyase (N-acetyl-D-glucosamine 6-phosphate forming) | H2O + MurNAc 6-phosphate -> H+ + D-Lactate + N-Acetyl-D-glucosamine 6-phosphate | cytosol | 4.2.1.126 | CP092641_1_2844 | -
rxn01484_c0: N-Acetyl-D-glucosamine-6-phosphate amidohydrolase | H2O + N-Acetyl-D-glucosamine 6-phosphate -> Acetate + D-Glucosamine phosphate | cytosol | 3.5.1.25 | CP092641_1_1476 or CP092641_1_3391 or CP092641_1_3392 | -
rxn15005_c0: chitobiose N-acetylglucosaminohydrolase | H2O + Chitobiose -> 2 N-Acetyl-beta-D-glucosamine | cytosol | 3.2.1.52 | CP092641_1_1056 or CP092641_1_1486 or CP092641_1_1763 or CP092641_1_2244 or CP092641_1_2298 or CP092641_1_2591 or CP092641_1_316 or CP092641_1_3168 or CP092641_1_3169 or CP092641_1_3214 or CP092641_1_3781 or CP092641_1_4358 or CP092641_1_4364 | -
rxn15406_c0: beta-D-Galactosyl-1,4-beta-D-glucosylceramide N-acetylhexosaminohydrolase | H2O + GA2 -> LacCer + N-Acetyl-beta-D-galactosamine | cytosol | 3.2.1.52 | CP092641_1_1056 or CP092641_1_1486 or CP092641_1_1763 or CP092641_1_2244 or CP092641_1_2298 or CP092641_1_2591 or CP092641_1_316 or CP092641_1_3168 or CP092641_1_3169 or CP092641_1_3214 or CP092641_1_3781 or CP092641_1_4358 or CP092641_1_4364 | -
rxn15451_c0: Trihexosylceramide N-acetylhexosaminohydrolase | H2O + Globoside -> Trihexosylceramide + N-Acetyl-beta-D-galactosamine | cytosol | 3.2.1.52 | CP092641_1_1056 or CP092641_1_1486 or CP092641_1_1763 or CP092641_1_2244 or CP092641_1_2298 or CP092641_1_2591 or CP092641_1_316 or CP092641_1_3168 or CP092641_1_3169 or CP092641_1_3214 or CP092641_1_3781 or CP092641_1_4358 or CP092641_1_4364 | -
rxn15478_c0: N-Acetyl-D-galactosaminyl-(N-acetylneuraminyl)-D-galactosyl-D- glucosylceramide N-acetylhexosaminohydrolase | H2O + GM2 -> GM3 + N-Acetyl-beta-D-galactosamine | cytosol | 3.2.1.52 | CP092641_1_1056 or CP092641_1_1486 or CP092641_1_1763 or CP092641_1_2244 or CP092641_1_2298 or CP092641_1_2591 or CP092641_1_316 or CP092641_1_3168 or CP092641_1_3169 or CP092641_1_3214 or CP092641_1_3781 or CP092641_1_4358 or CP092641_1_4364 | -
rxn15745_c0: N-acetylmuramate 6-phosphate hydro-lyase (N-acetyl-D-glucosamine 6-phosphate forming) | H2O + 2-acetamido-3-O-[(1R)-1-carboxylatoethyl]-2-deoxy-6-O-phosphonato-beta-D-glucopyranose -> D-Lactate + N-Acetyl-D-glucosamine 6-phosphate | cytosol | 4.2.1.126 | CP092641_1_2844 | -

Genes: CP092641_1_1056, CP092641_1_1486, CP092641_1_1763, CP092641_1_2244, CP092641_1_2298, CP092641_1_2591, CP092641_1_316, CP092641_1_3168, CP092641_1_3169, CP092641_1_3214, CP092641_1_3781, CP092641_1_4358, CP092641_1_4364, CP092641_1_4751, CP092641_1_1476, CP092641_1_3391, CP092641_1_3392, CP092641_1_4101, CP092641_1_2844